Phenylalanine metabolism in Treponema pallidum
Subsystem of 160.25 (emmamglass/PATHGENN), a genome-scale metabolic model of Treponema pallidum. It holds 4 reactions and 6 genes.
The model file names no subsystems; reactions are grouped by the subsystem or pathway that their identifiers have in BiGG, VMH, KEGG or MetaCyc, so a group may be only a fragment of its pathway.
Gene identifiers with a prefix, such as calo:Cal7507_3911, appear to be sequence matches in KEGG and can belong to other species.

1. Acetaldehyde Dehydrogenase (Acetylating) (rxn32711_c), EC 1.2.1.10
   CoA + Acetaldehyde + NAD ⇌ Acetyl-CoA + NADH + H+  (cytosol)
   Genes: calo:Cal7507_3911

2. 2-phenylacetamide amidohydrolase (rxn32389_c), EC 3.5.1.4
   2-Phenylacetamide + H2O + H+ ⇌ PACT + NH3  (cytosol)
   Genes: vei:Veis_0353

3. Phenylacetate-Coa Ligase (rxn30045_c), EC 6.2.1.30
   ATP + CoA + PACT → Phenylacetyl-CoA + PPi + AMP + 2 H+  (cytosol)
   Genes: dba:Dbac_1405 or dov:DSCO28_35770 or dwd:DSCW_47150

4. Phenylalanine Transaminase (rxn38254_c), EC 2.6.1.1, 2.6.1.5, 2.6.1.57
   Phenylpyruvate + L-Glutamate ⇌ L-Phenylalanine + 2-Oxoglutarate  (cytosol)
   Genes: tpu:TPADAL_0223